Organism: Homo sapiens

Pathways:
De Novo Triacylglycerol Biosynthesis TG(20:0/22:5(4Z,7Z,10Z,13Z,16Z)/22:2(13Z,16Z)) (SMP19331); De Novo Triacylglycerol Biosynthesis TG(20:0/22:5(4Z,7Z,10Z,13Z,16Z)/22:4(7Z,10Z,13Z,16Z)) (SMP19332); De Novo Triacylglycerol Biosynthesis TG(20:0/22:5(4Z,7Z,10Z,13Z,16Z)/22:5(4Z,7Z,10Z,13Z,16Z)) (SMP19333); De Novo Triacylglycerol Biosynthesis TG(20:0/22:5(4Z,7Z,10Z,13Z,16Z)/22:5(7Z,10Z,13Z,16Z,19Z)) (SMP19338); De Novo Triacylglycerol Biosynthesis TG(20:0/22:5(4Z,7Z,10Z,13Z,16Z)/22:6(4Z,7Z,10Z,13Z,16Z,19Z)) (SMP19339); De Novo Triacylglycerol Biosynthesis TG(20:0/22:5(4Z,7Z,10Z,13Z,16Z)/24:0) (SMP19319); De Novo Triacylglycerol Biosynthesis TG(20:0/22:5(4Z,7Z,10Z,13Z,16Z)/24:1(15Z)) (SMP19327); De Novo Triacylglycerol Biosynthesis TG(20:0/22:5(7Z,10Z,13Z,16Z,19Z)/14:1(9Z)) (SMP19435); De Novo Triacylglycerol Biosynthesis TG(20:0/22:5(7Z,10Z,13Z,16Z,19Z)/16:1(9Z)) (SMP19436); De Novo Triacylglycerol Biosynthesis TG(20:0/22:5(7Z,10Z,13Z,16Z,19Z)/18:1(11Z)) (SMP19437); De Novo Triacylglycerol Biosynthesis TG(20:0/22:5(7Z,10Z,13Z,16Z,19Z)/18:1(9Z)) (SMP19438); De Novo Triacylglycerol Biosynthesis TG(20:0/22:5(7Z,10Z,13Z,16Z,19Z)/18:2(9Z,12Z)) (SMP19443); De Novo Triacylglycerol Biosynthesis TG(20:0/22:5(7Z,10Z,13Z,16Z,19Z)/18:3(6Z,9Z,12Z)) (SMP19444); De Novo Triacylglycerol Biosynthesis TG(20:0/22:5(7Z,10Z,13Z,16Z,19Z)/18:3(9Z,12Z,15Z)) (SMP19449); De Novo Triacylglycerol Biosynthesis TG(20:0/22:5(7Z,10Z,13Z,16Z,19Z)/18:4(6Z,9Z,12Z,15Z)) (SMP19450); De Novo Triacylglycerol Biosynthesis TG(20:0/22:5(7Z,10Z,13Z,16Z,19Z)/20:0) (SMP19432); De Novo Triacylglycerol Biosynthesis TG(20:0/22:5(7Z,10Z,13Z,16Z,19Z)/20:1(11Z)) (SMP19439); De Novo Triacylglycerol Biosynthesis TG(20:0/22:5(7Z,10Z,13Z,16Z,19Z)/20:2(11Z,14Z)) (SMP33900); De Novo Triacylglycerol Biosynthesis TG(20:0/22:5(7Z,10Z,13Z,16Z,19Z)/20:3(5Z,8Z,11Z)) (SMP19440); De Novo Triacylglycerol Biosynthesis TG(20:0/22:5(7Z,10Z,13Z,16Z,19Z)/20:3(8Z,11Z,14Z)) (SMP33901); De Novo Triacylglycerol Biosynthesis TG(20:0/22:5(7Z,10Z,13Z,16Z,19Z)/20:4(5Z,8Z,11Z,14Z)) (SMP19445); De Novo Triacylglycerol Biosynthesis TG(20:0/22:5(7Z,10Z,13Z,16Z,19Z)/20:4(8Z,11Z,14Z,17Z)) (SMP19451); De Novo Triacylglycerol Biosynthesis TG(20:0/22:5(7Z,10Z,13Z,16Z,19Z)/20:5(5Z,8Z,11Z,14Z,17Z)) (SMP19452); De Novo Triacylglycerol Biosynthesis TG(20:0/22:5(7Z,10Z,13Z,16Z,19Z)/22:0) (SMP19433); De Novo Triacylglycerol Biosynthesis TG(20:0/22:5(7Z,10Z,13Z,16Z,19Z)/22:1(13Z)) (SMP19441); De Novo Triacylglycerol Biosynthesis TG(20:0/22:5(7Z,10Z,13Z,16Z,19Z)/22:2(13Z,16Z)) (SMP19446); De Novo Triacylglycerol Biosynthesis TG(20:0/22:5(7Z,10Z,13Z,16Z,19Z)/22:4(7Z,10Z,13Z,16Z)) (SMP19447); De Novo Triacylglycerol Biosynthesis TG(20:0/22:5(7Z,10Z,13Z,16Z,19Z)/22:5(4Z,7Z,10Z,13Z,16Z)) (SMP19448); De Novo Triacylglycerol Biosynthesis TG(20:0/22:5(7Z,10Z,13Z,16Z,19Z)/22:5(7Z,10Z,13Z,16Z,19Z)) (SMP19453); De Novo Triacylglycerol Biosynthesis TG(20:0/22:5(7Z,10Z,13Z,16Z,19Z)/22:6(4Z,7Z,10Z,13Z,16Z,19Z)) (SMP19454); De Novo Triacylglycerol Biosynthesis TG(20:0/22:5(7Z,10Z,13Z,16Z,19Z)/24:0) (SMP19434); De Novo Triacylglycerol Biosynthesis TG(20:0/22:5(7Z,10Z,13Z,16Z,19Z)/24:1(15Z)) (SMP19442); De Novo Triacylglycerol Biosynthesis TG(20:0/22:6(4Z,7Z,10Z,13Z,16Z,19Z)/14:1(9Z)) (SMP19458); De Novo Triacylglycerol Biosynthesis TG(20:0/22:6(4Z,7Z,10Z,13Z,16Z,19Z)/16:1(9Z)) (SMP19459); De Novo Triacylglycerol Biosynthesis TG(20:0/22:6(4Z,7Z,10Z,13Z,16Z,19Z)/18:1(11Z)) (SMP19460); De Novo Triacylglycerol Biosynthesis TG(20:0/22:6(4Z,7Z,10Z,13Z,16Z,19Z)/18:1(9Z)) (SMP19461); De Novo Triacylglycerol Biosynthesis TG(20:0/22:6(4Z,7Z,10Z,13Z,16Z,19Z)/18:2(9Z,12Z)) (SMP19466); De Novo Triacylglycerol Biosynthesis TG(20:0/22:6(4Z,7Z,10Z,13Z,16Z,19Z)/18:3(6Z,9Z,12Z)) (SMP19467); De Novo Triacylglycerol Biosynthesis TG(20:0/22:6(4Z,7Z,10Z,13Z,16Z,19Z)/18:3(9Z,12Z,15Z)) (SMP19472); De Novo Triacylglycerol Biosynthesis TG(20:0/22:6(4Z,7Z,10Z,13Z,16Z,19Z)/18:4(6Z,9Z,12Z,15Z)) (SMP19473); De Novo Triacylglycerol Biosynthesis TG(20:0/22:6(4Z,7Z,10Z,13Z,16Z,19Z)/20:0) (SMP19455); De Novo Triacylglycerol Biosynthesis TG(20:0/22:6(4Z,7Z,10Z,13Z,16Z,19Z)/20:1(11Z)) (SMP19462); De Novo Triacylglycerol Biosynthesis TG(20:0/22:6(4Z,7Z,10Z,13Z,16Z,19Z)/20:2(11Z,14Z)) (SMP33902); De Novo Triacylglycerol Biosynthesis TG(20:0/22:6(4Z,7Z,10Z,13Z,16Z,19Z)/20:3(5Z,8Z,11Z)) (SMP19463); De Novo Triacylglycerol Biosynthesis TG(20:0/22:6(4Z,7Z,10Z,13Z,16Z,19Z)/20:3(8Z,11Z,14Z)) (SMP33903); De Novo Triacylglycerol Biosynthesis TG(20:0/22:6(4Z,7Z,10Z,13Z,16Z,19Z)/20:4(5Z,8Z,11Z,14Z)) (SMP19468); De Novo Triacylglycerol Biosynthesis TG(20:0/22:6(4Z,7Z,10Z,13Z,16Z,19Z)/20:4(8Z,11Z,14Z,17Z)) (SMP19474); De Novo Triacylglycerol Biosynthesis TG(20:0/22:6(4Z,7Z,10Z,13Z,16Z,19Z)/20:5(5Z,8Z,11Z,14Z,17Z)) (SMP19475); De Novo Triacylglycerol Biosynthesis TG(20:0/22:6(4Z,7Z,10Z,13Z,16Z,19Z)/22:0) (SMP19456); De Novo Triacylglycerol Biosynthesis TG(20:0/22:6(4Z,7Z,10Z,13Z,16Z,19Z)/22:1(13Z)) (SMP19464); De Novo Triacylglycerol Biosynthesis TG(20:0/22:6(4Z,7Z,10Z,13Z,16Z,19Z)/22:2(13Z,16Z)) (SMP19469); De Novo Triacylglycerol Biosynthesis TG(20:0/22:6(4Z,7Z,10Z,13Z,16Z,19Z)/22:4(7Z,10Z,13Z,16Z)) (SMP19470); De Novo Triacylglycerol Biosynthesis TG(20:0/22:6(4Z,7Z,10Z,13Z,16Z,19Z)/22:5(4Z,7Z,10Z,13Z,16Z)) (SMP19471); De Novo Triacylglycerol Biosynthesis TG(20:0/22:6(4Z,7Z,10Z,13Z,16Z,19Z)/22:5(7Z,10Z,13Z,16Z,19Z)) (SMP19476); De Novo Triacylglycerol Biosynthesis TG(20:0/22:6(4Z,7Z,10Z,13Z,16Z,19Z)/22:6(4Z,7Z,10Z,13Z,16Z,19Z)) (SMP19477); De Novo Triacylglycerol Biosynthesis TG(20:0/22:6(4Z,7Z,10Z,13Z,16Z,19Z)/24:0) (SMP19457); De Novo Triacylglycerol Biosynthesis TG(20:0/22:6(4Z,7Z,10Z,13Z,16Z,19Z)/24:1(15Z)) (SMP19465); De Novo Triacylglycerol Biosynthesis TG(20:0/24:0/14:1(9Z)) (SMP19001); De Novo Triacylglycerol Biosynthesis TG(20:0/24:0/16:1(9Z)) (SMP19002); De Novo Triacylglycerol Biosynthesis TG(20:0/24:0/18:1(11Z)) (SMP19003); De Novo Triacylglycerol Biosynthesis TG(20:0/24:0/18:1(9Z)) (SMP19004); De Novo Triacylglycerol Biosynthesis TG(20:0/24:0/18:2(9Z,12Z)) (SMP19009); De Novo Triacylglycerol Biosynthesis TG(20:0/24:0/18:3(6Z,9Z,12Z)) (SMP19010); De Novo Triacylglycerol Biosynthesis TG(20:0/24:0/18:3(9Z,12Z,15Z)) (SMP19015); De Novo Triacylglycerol Biosynthesis TG(20:0/24:0/18:4(6Z,9Z,12Z,15Z)) (SMP19016); De Novo Triacylglycerol Biosynthesis TG(20:0/24:0/20:0) (SMP18998); De Novo Triacylglycerol Biosynthesis TG(20:0/24:0/20:1(11Z)) (SMP19005); De Novo Triacylglycerol Biosynthesis TG(20:0/24:0/20:2(11Z,14Z)) (SMP33904); De Novo Triacylglycerol Biosynthesis TG(20:0/24:0/20:3(5Z,8Z,11Z)) (SMP19006); De Novo Triacylglycerol Biosynthesis TG(20:0/24:0/20:3(8Z,11Z,14Z)) (SMP33905); De Novo Triacylglycerol Biosynthesis TG(20:0/24:0/20:4(5Z,8Z,11Z,14Z)) (SMP19011); De Novo Triacylglycerol Biosynthesis TG(20:0/24:0/20:4(8Z,11Z,14Z,17Z)) (SMP19017); De Novo Triacylglycerol Biosynthesis TG(20:0/24:0/20:5(5Z,8Z,11Z,14Z,17Z)) (SMP19018); De Novo Triacylglycerol Biosynthesis TG(20:0/24:0/22:0) (SMP18999); De Novo Triacylglycerol Biosynthesis TG(20:0/24:0/22:1(13Z)) (SMP19007); De Novo Triacylglycerol Biosynthesis TG(20:0/24:0/22:2(13Z,16Z)) (SMP19012); De Novo Triacylglycerol Biosynthesis TG(20:0/24:0/22:4(7Z,10Z,13Z,16Z)) (SMP19013); De Novo Triacylglycerol Biosynthesis TG(20:0/24:0/22:5(4Z,7Z,10Z,13Z,16Z)) (SMP19014); De Novo Triacylglycerol Biosynthesis TG(20:0/24:0/22:5(7Z,10Z,13Z,16Z,19Z)) (SMP19019); De Novo Triacylglycerol Biosynthesis TG(20:0/24:0/22:6(4Z,7Z,10Z,13Z,16Z,19Z)) (SMP19020); De Novo Triacylglycerol Biosynthesis TG(20:0/24:0/24:0) (SMP19000); De Novo Triacylglycerol Biosynthesis TG(20:0/24:0/24:1(15Z)) (SMP19008); De Novo Triacylglycerol Biosynthesis TG(20:0/24:1(15Z)/14:1(9Z)) (SMP19183); De Novo Triacylglycerol Biosynthesis TG(20:0/24:1(15Z)/16:1(9Z)) (SMP19184); De Novo Triacylglycerol Biosynthesis TG(20:0/24:1(15Z)/18:1(11Z)) (SMP19185); De Novo Triacylglycerol Biosynthesis TG(20:0/24:1(15Z)/18:1(9Z)) (SMP19186); De Novo Triacylglycerol Biosynthesis TG(20:0/24:1(15Z)/18:2(9Z,12Z)) (SMP19191); De Novo Triacylglycerol Biosynthesis TG(20:0/24:1(15Z)/18:3(6Z,9Z,12Z)) (SMP19192); De Novo Triacylglycerol Biosynthesis TG(20:0/24:1(15Z)/18:3(9Z,12Z,15Z)) (SMP19197); De Novo Triacylglycerol Biosynthesis TG(20:0/24:1(15Z)/18:4(6Z,9Z,12Z,15Z)) (SMP19198); De Novo Triacylglycerol Biosynthesis TG(20:0/24:1(15Z)/20:0) (SMP19180); De Novo Triacylglycerol Biosynthesis TG(20:0/24:1(15Z)/20:1(11Z)) (SMP19187); De Novo Triacylglycerol Biosynthesis TG(20:0/24:1(15Z)/20:2(11Z,14Z)) (SMP33906); De Novo Triacylglycerol Biosynthesis TG(20:0/24:1(15Z)/20:3(5Z,8Z,11Z)) (SMP19188); De Novo Triacylglycerol Biosynthesis TG(20:0/24:1(15Z)/20:3(8Z,11Z,14Z)) (SMP33907); De Novo Triacylglycerol Biosynthesis TG(20:0/24:1(15Z)/20:4(5Z,8Z,11Z,14Z)) (SMP19193); De Novo Triacylglycerol Biosynthesis TG(20:0/24:1(15Z)/20:4(8Z,11Z,14Z,17Z)) (SMP19199); De Novo Triacylglycerol Biosynthesis TG(20:0/24:1(15Z)/20:5(5Z,8Z,11Z,14Z,17Z)) (SMP19200); De Novo Triacylglycerol Biosynthesis TG(20:0/24:1(15Z)/22:0) (SMP19181); De Novo Triacylglycerol Biosynthesis TG(20:0/24:1(15Z)/22:1(13Z)) (SMP19189); De Novo Triacylglycerol Biosynthesis TG(20:0/24:1(15Z)/22:2(13Z,16Z)) (SMP19194); De Novo Triacylglycerol Biosynthesis TG(20:0/24:1(15Z)/22:4(7Z,10Z,13Z,16Z)) (SMP19195); De Novo Triacylglycerol Biosynthesis TG(20:0/24:1(15Z)/22:5(4Z,7Z,10Z,13Z,16Z)) (SMP19196); De Novo Triacylglycerol Biosynthesis TG(20:0/24:1(15Z)/22:5(7Z,10Z,13Z,16Z,19Z)) (SMP19201); De Novo Triacylglycerol Biosynthesis TG(20:0/24:1(15Z)/22:6(4Z,7Z,10Z,13Z,16Z,19Z)) (SMP19202); De Novo Triacylglycerol Biosynthesis TG(20:0/24:1(15Z)/24:0) (SMP19182); De Novo Triacylglycerol Biosynthesis TG(20:0/24:1(15Z)/24:1(15Z)) (SMP19190); De Novo Triacylglycerol Biosynthesis TG(20:0/8:0/10:0) (SMP26216); De Novo Triacylglycerol Biosynthesis TG(20:0/8:0/12:0) (SMP26261); De Novo Triacylglycerol Biosynthesis TG(20:0/8:0/13:0) (SMP26214); De Novo Triacylglycerol Biosynthesis TG(20:0/8:0/14:0) (SMP26145); De Novo Triacylglycerol Biosynthesis TG(20:0/8:0/15:0) (SMP26192); De Novo Triacylglycerol Biosynthesis TG(20:0/8:0/16:0) (SMP26185); De Novo Triacylglycerol Biosynthesis TG(20:0/8:0/17:0) (SMP26259); De Novo Triacylglycerol Biosynthesis TG(20:0/8:0/18:0) (SMP26266); De Novo Triacylglycerol Biosynthesis TG(20:0/8:0/19:0) (SMP26240); De Novo Triacylglycerol Biosynthesis TG(20:0/8:0/21:0) (SMP26144); De Novo Triacylglycerol Biosynthesis TG(20:0/8:0/22:0) (SMP26160); De Novo Triacylglycerol Biosynthesis TG(20:0/8:0/8:0) (SMP26273); De Novo Triacylglycerol Biosynthesis TG(20:0/8:0/a-13:0) (SMP33908); De Novo Triacylglycerol Biosynthesis TG(20:0/8:0/a-15:0) (SMP33909); De Novo Triacylglycerol Biosynthesis TG(20:0/8:0/a-17:0) (SMP33910); De Novo Triacylglycerol Biosynthesis TG(20:0/8:0/a-21:0) (SMP33911); De Novo Triacylglycerol Biosynthesis TG(20:0/8:0/a-25:0) (SMP33912); De Novo Triacylglycerol Biosynthesis TG(20:0/8:0/i-12:0) (SMP33913); De Novo Triacylglycerol Biosynthesis TG(20:0/8:0/i-13:0) (SMP33914); De Novo Triacylglycerol Biosynthesis TG(20:0/8:0/i-14:0) (SMP33915); De Novo Triacylglycerol Biosynthesis TG(20:0/8:0/i-15:0) (SMP33916); De Novo Triacylglycerol Biosynthesis TG(20:0/8:0/i-16:0) (SMP33917); De Novo Triacylglycerol Biosynthesis TG(20:0/8:0/i-17:0) (SMP33918); De Novo Triacylglycerol Biosynthesis TG(20:0/8:0/i-18:0) (SMP33919); De Novo Triacylglycerol Biosynthesis TG(20:0/8:0/i-19:0) (SMP33920); De Novo Triacylglycerol Biosynthesis TG(20:0/8:0/i-20:0) (SMP33921); De Novo Triacylglycerol Biosynthesis TG(20:0/8:0/i-21:0) (SMP33922); De Novo Triacylglycerol Biosynthesis TG(20:0/8:0/i-22:0) (SMP33923); De Novo Triacylglycerol Biosynthesis TG(20:0/8:0/i-24:0) (SMP33924); De Novo Triacylglycerol Biosynthesis TG(20:0/a-13:0/10:0) (SMP33925); De Novo Triacylglycerol Biosynthesis TG(20:0/a-13:0/12:0) (SMP33926); De Novo Triacylglycerol Biosynthesis TG(20:0/a-13:0/13:0) (SMP33927); De Novo Triacylglycerol Biosynthesis TG(20:0/a-13:0/14:0) (SMP33928); De Novo Triacylglycerol Biosynthesis TG(20:0/a-13:0/15:0) (SMP33929); De Novo Triacylglycerol Biosynthesis TG(20:0/a-13:0/16:0) (SMP33930); De Novo Triacylglycerol Biosynthesis TG(20:0/a-13:0/17:0) (SMP33931); De Novo Triacylglycerol Biosynthesis TG(20:0/a-13:0/18:0) (SMP33932); De Novo Triacylglycerol Biosynthesis TG(20:0/a-13:0/19:0) (SMP33933); De Novo Triacylglycerol Biosynthesis TG(20:0/a-13:0/21:0) (SMP33934); De Novo Triacylglycerol Biosynthesis TG(20:0/a-13:0/22:0) (SMP33935); De Novo Triacylglycerol Biosynthesis TG(20:0/a-13:0/8:0) (SMP33936); De Novo Triacylglycerol Biosynthesis TG(20:0/a-13:0/a-13:0) (SMP33937); De Novo Triacylglycerol Biosynthesis TG(20:0/a-13:0/a-15:0) (SMP33938); De Novo Triacylglycerol Biosynthesis TG(20:0/a-13:0/a-17:0) (SMP33939); De Novo Triacylglycerol Biosynthesis TG(20:0/a-13:0/a-21:0) (SMP33940); De Novo Triacylglycerol Biosynthesis TG(20:0/a-13:0/a-25:0) (SMP33941); De Novo Triacylglycerol Biosynthesis TG(20:0/a-13:0/i-12:0) (SMP33942); De Novo Triacylglycerol Biosynthesis TG(20:0/a-13:0/i-13:0) (SMP33943); De Novo Triacylglycerol Biosynthesis TG(20:0/a-13:0/i-14:0) (SMP33944); De Novo Triacylglycerol Biosynthesis TG(20:0/a-13:0/i-15:0) (SMP33945); De Novo Triacylglycerol Biosynthesis TG(20:0/a-13:0/i-16:0) (SMP33946); De Novo Triacylglycerol Biosynthesis TG(20:0/a-13:0/i-17:0) (SMP33947); De Novo Triacylglycerol Biosynthesis TG(20:0/a-13:0/i-18:0) (SMP33948); De Novo Triacylglycerol Biosynthesis TG(20:0/a-13:0/i-19:0) (SMP33949); De Novo Triacylglycerol Biosynthesis TG(20:0/a-13:0/i-20:0) (SMP33950); De Novo Triacylglycerol Biosynthesis TG(20:0/a-13:0/i-21:0) (SMP33951); De Novo Triacylglycerol Biosynthesis TG(20:0/a-13:0/i-22:0) (SMP33952); De Novo Triacylglycerol Biosynthesis TG(20:0/a-13:0/i-24:0) (SMP33953); De Novo Triacylglycerol Biosynthesis TG(20:0/a-15:0/10:0) (SMP33954); De Novo Triacylglycerol Biosynthesis TG(20:0/a-15:0/12:0) (SMP33955); De Novo Triacylglycerol Biosynthesis TG(20:0/a-15:0/13:0) (SMP33956); De Novo Triacylglycerol Biosynthesis TG(20:0/a-15:0/14:0) (SMP33957); De Novo Triacylglycerol Biosynthesis TG(20:0/a-15:0/15:0) (SMP33958); De Novo Triacylglycerol Biosynthesis TG(20:0/a-15:0/16:0) (SMP33959); De Novo Triacylglycerol Biosynthesis TG(20:0/a-15:0/17:0) (SMP33960); De Novo Triacylglycerol Biosynthesis TG(20:0/a-15:0/18:0) (SMP33961); De Novo Triacylglycerol Biosynthesis TG(20:0/a-15:0/19:0) (SMP33962); De Novo Triacylglycerol Biosynthesis TG(20:0/a-15:0/21:0) (SMP33963); De Novo Triacylglycerol Biosynthesis TG(20:0/a-15:0/22:0) (SMP33964); De Novo Triacylglycerol Biosynthesis TG(20:0/a-15:0/8:0) (SMP33965); De Novo Triacylglycerol Biosynthesis TG(20:0/a-15:0/a-13:0) (SMP33966); De Novo Triacylglycerol Biosynthesis TG(20:0/a-15:0/a-15:0) (SMP33967); De Novo Triacylglycerol Biosynthesis TG(20:0/a-15:0/a-17:0) (SMP33968); De Novo Triacylglycerol Biosynthesis TG(20:0/a-15:0/a-21:0) (SMP33969); De Novo Triacylglycerol Biosynthesis TG(20:0/a-15:0/a-25:0) (SMP33970); De Novo Triacylglycerol Biosynthesis TG(20:0/a-15:0/i-12:0) (SMP33971); De Novo Triacylglycerol Biosynthesis TG(20:0/a-15:0/i-13:0) (SMP33972); De Novo Triacylglycerol Biosynthesis TG(20:0/a-15:0/i-14:0) (SMP33973); De Novo Triacylglycerol Biosynthesis TG(20:0/a-15:0/i-15:0) (SMP33974); De Novo Triacylglycerol Biosynthesis TG(20:0/a-15:0/i-16:0) (SMP33975); De Novo Triacylglycerol Biosynthesis TG(20:0/a-15:0/i-17:0) (SMP33976); De Novo Triacylglycerol Biosynthesis TG(20:0/a-15:0/i-18:0) (SMP33977); De Novo Triacylglycerol Biosynthesis TG(20:0/a-15:0/i-19:0) (SMP33978); De Novo Triacylglycerol Biosynthesis TG(20:0/a-15:0/i-20:0) (SMP33979); De Novo Triacylglycerol Biosynthesis TG(20:0/a-15:0/i-21:0) (SMP33980); De Novo Triacylglycerol Biosynthesis TG(20:0/a-15:0/i-22:0) (SMP33981); De Novo Triacylglycerol Biosynthesis TG(20:0/a-15:0/i-24:0) (SMP33982); De Novo Triacylglycerol Biosynthesis TG(20:0/a-17:0/10:0) (SMP33983); De Novo Triacylglycerol Biosynthesis TG(20:0/a-17:0/12:0) (SMP33984); De Novo Triacylglycerol Biosynthesis TG(20:0/a-17:0/13:0) (SMP33985); De Novo Triacylglycerol Biosynthesis TG(20:0/a-17:0/14:0) (SMP33986); De Novo Triacylglycerol Biosynthesis TG(20:0/a-17:0/15:0) (SMP33987); De Novo Triacylglycerol Biosynthesis TG(20:0/a-17:0/16:0) (SMP33988); De Novo Triacylglycerol Biosynthesis TG(20:0/a-17:0/17:0) (SMP33989); De Novo Triacylglycerol Biosynthesis TG(20:0/a-17:0/18:0) (SMP33990); De Novo Triacylglycerol Biosynthesis TG(20:0/a-17:0/19:0) (SMP33991); De Novo Triacylglycerol Biosynthesis TG(20:0/a-17:0/21:0) (SMP33992); De Novo Triacylglycerol Biosynthesis TG(20:0/a-17:0/22:0) (SMP33993); De Novo Triacylglycerol Biosynthesis TG(20:0/a-17:0/8:0) (SMP33994); De Novo Triacylglycerol Biosynthesis TG(20:0/a-17:0/a-13:0) (SMP33995); De Novo Triacylglycerol Biosynthesis TG(20:0/a-17:0/a-15:0) (SMP33996); De Novo Triacylglycerol Biosynthesis TG(20:0/a-17:0/a-17:0) (SMP33997); De Novo Triacylglycerol Biosynthesis TG(20:0/a-17:0/a-21:0) (SMP33998); De Novo Triacylglycerol Biosynthesis TG(20:0/a-17:0/a-25:0) (SMP33999); De Novo Triacylglycerol Biosynthesis TG(20:0/a-17:0/i-12:0) (SMP34000); De Novo Triacylglycerol Biosynthesis TG(20:0/a-17:0/i-13:0) (SMP34001); De Novo Triacylglycerol Biosynthesis TG(20:0/a-17:0/i-14:0) (SMP34002); De Novo Triacylglycerol Biosynthesis TG(20:0/a-17:0/i-15:0) (SMP34003); De Novo Triacylglycerol Biosynthesis TG(20:0/a-17:0/i-16:0) (SMP34004); De Novo Triacylglycerol Biosynthesis TG(20:0/a-17:0/i-17:0) (SMP34005); De Novo Triacylglycerol Biosynthesis TG(20:0/a-17:0/i-18:0) (SMP34006); De Novo Triacylglycerol Biosynthesis TG(20:0/a-17:0/i-19:0) (SMP34007); De Novo Triacylglycerol Biosynthesis TG(20:0/a-17:0/i-20:0) (SMP34008); De Novo Triacylglycerol Biosynthesis TG(20:0/a-17:0/i-21:0) (SMP34009); De Novo Triacylglycerol Biosynthesis TG(20:0/a-17:0/i-22:0) (SMP34010); De Novo Triacylglycerol Biosynthesis TG(20:0/a-17:0/i-24:0) (SMP34011); De Novo Triacylglycerol Biosynthesis TG(20:0/a-21:0/10:0) (SMP34012); De Novo Triacylglycerol Biosynthesis TG(20:0/a-21:0/12:0) (SMP34013); De Novo Triacylglycerol Biosynthesis TG(20:0/a-21:0/13:0) (SMP34014); De Novo Triacylglycerol Biosynthesis TG(20:0/a-21:0/14:0) (SMP34015); De Novo Triacylglycerol Biosynthesis TG(20:0/a-21:0/15:0) (SMP34016); De Novo Triacylglycerol Biosynthesis TG(20:0/a-21:0/16:0) (SMP34017); De Novo Triacylglycerol Biosynthesis TG(20:0/a-21:0/17:0) (SMP34018); De Novo Triacylglycerol Biosynthesis TG(20:0/a-21:0/18:0) (SMP34019); De Novo Triacylglycerol Biosynthesis TG(20:0/a-21:0/19:0) (SMP34020); De Novo Triacylglycerol Biosynthesis TG(20:0/a-21:0/21:0) (SMP34021); De Novo Triacylglycerol Biosynthesis TG(20:0/a-21:0/22:0) (SMP34022); De Novo Triacylglycerol Biosynthesis TG(20:0/a-21:0/8:0) (SMP34023); De Novo Triacylglycerol Biosynthesis TG(20:0/a-21:0/a-13:0) (SMP34024); De Novo Triacylglycerol Biosynthesis TG(20:0/a-21:0/a-15:0) (SMP34025); De Novo Triacylglycerol Biosynthesis TG(20:0/a-21:0/a-17:0) (SMP34026); De Novo Triacylglycerol Biosynthesis TG(20:0/a-21:0/a-21:0) (SMP34027); De Novo Triacylglycerol Biosynthesis TG(20:0/a-21:0/a-25:0) (SMP34028); De Novo Triacylglycerol Biosynthesis TG(20:0/a-21:0/i-12:0) (SMP34029); De Novo Triacylglycerol Biosynthesis TG(20:0/a-21:0/i-13:0) (SMP34030); De Novo Triacylglycerol Biosynthesis TG(20:0/a-21:0/i-14:0) (SMP34031); De Novo Triacylglycerol Biosynthesis TG(20:0/a-21:0/i-15:0) (SMP34032); De Novo Triacylglycerol Biosynthesis TG(20:0/a-21:0/i-16:0) (SMP34033); De Novo Triacylglycerol Biosynthesis TG(20:0/a-21:0/i-17:0) (SMP34034); De Novo Triacylglycerol Biosynthesis TG(20:0/a-21:0/i-18:0) (SMP34035); De Novo Triacylglycerol Biosynthesis TG(20:0/a-21:0/i-19:0) (SMP34036); De Novo Triacylglycerol Biosynthesis TG(20:0/a-21:0/i-20:0) (SMP34037); De Novo Triacylglycerol Biosynthesis TG(20:0/a-21:0/i-21:0) (SMP34038); De Novo Triacylglycerol Biosynthesis TG(20:0/a-21:0/i-22:0) (SMP34039); De Novo Triacylglycerol Biosynthesis TG(20:0/a-21:0/i-24:0) (SMP34040); De Novo Triacylglycerol Biosynthesis TG(20:0/a-25:0/10:0) (SMP34041); De Novo Triacylglycerol Biosynthesis TG(20:0/a-25:0/12:0) (SMP34042); De Novo Triacylglycerol Biosynthesis TG(20:0/a-25:0/13:0) (SMP34043); De Novo Triacylglycerol Biosynthesis TG(20:0/a-25:0/14:0) (SMP34044); De Novo Triacylglycerol Biosynthesis TG(20:0/a-25:0/15:0) (SMP34045); De Novo Triacylglycerol Biosynthesis TG(20:0/a-25:0/16:0) (SMP34046); De Novo Triacylglycerol Biosynthesis TG(20:0/a-25:0/17:0) (SMP34047); De Novo Triacylglycerol Biosynthesis TG(20:0/a-25:0/18:0) (SMP34048); De Novo Triacylglycerol Biosynthesis TG(20:0/a-25:0/19:0) (SMP34049); De Novo Triacylglycerol Biosynthesis TG(20:0/a-25:0/21:0) (SMP34050); De Novo Triacylglycerol Biosynthesis TG(20:0/a-25:0/22:0) (SMP34051); De Novo Triacylglycerol Biosynthesis TG(20:0/a-25:0/8:0) (SMP34052); De Novo Triacylglycerol Biosynthesis TG(20:0/a-25:0/a-13:0) (SMP34053); De Novo Triacylglycerol Biosynthesis TG(20:0/a-25:0/a-15:0) (SMP34054); De Novo Triacylglycerol Biosynthesis TG(20:0/a-25:0/a-17:0) (SMP34055); De Novo Triacylglycerol Biosynthesis TG(20:0/a-25:0/a-21:0) (SMP34056); De Novo Triacylglycerol Biosynthesis TG(20:0/a-25:0/a-25:0) (SMP34057); De Novo Triacylglycerol Biosynthesis TG(20:0/a-25:0/i-12:0) (SMP34058); De Novo Triacylglycerol Biosynthesis TG(20:0/a-25:0/i-13:0) (SMP34059); De Novo Triacylglycerol Biosynthesis TG(20:0/a-25:0/i-14:0) (SMP34060); De Novo Triacylglycerol Biosynthesis TG(20:0/a-25:0/i-15:0) (SMP34061); De Novo Triacylglycerol Biosynthesis TG(20:0/a-25:0/i-16:0) (SMP34062); De Novo Triacylglycerol Biosynthesis TG(20:0/a-25:0/i-17:0) (SMP34063); De Novo Triacylglycerol Biosynthesis TG(20:0/a-25:0/i-18:0) (SMP34064); De Novo Triacylglycerol Biosynthesis TG(20:0/a-25:0/i-19:0) (SMP34065); De Novo Triacylglycerol Biosynthesis TG(20:0/a-25:0/i-20:0) (SMP34066); De Novo Triacylglycerol Biosynthesis TG(20:0/a-25:0/i-21:0) (SMP34067); De Novo Triacylglycerol Biosynthesis TG(20:0/a-25:0/i-22:0) (SMP34068)

Protein: Glycerol-3-phosphate acyltransferase 1, mitochondrial (gene GPAM, UniProt Q9HCL2, HMDBP00838, locus 10q25.2); also called GPAT-1 (part 113 of 163)